One subsystem of SRR9274659.asm1 (Gibbons-Lab/2021_microbiome_course_data), a genome-scale metabolic model of an organism or community that the file does not name: 5 reactions and 5 genes.
The model file names no subsystems; reactions are grouped by the subsystem or pathway that their identifiers have in BiGG, VMH, KEGG or MetaCyc, so a group may be only a fragment of its pathway.

reaction | equation | compartment | EC | gene rule | PMID
Acetyl-CoA synthase (propionate) | ATP + CoA + Propionate (n-C3:0) => AMP + Propanoyl-CoA + Diphosphate | cytosol | 6.2.1.17 | k141_17_433 or k141_4_89 | -
PACPT_1 | CoA + Propionyladenylate <=> AMP + Propanoyl-CoA | cytosol | - | k141_17_433 or k141_4_89 | -
Propionyl-CoA carboxylase | ATP + Bicarbonate + Propanoyl-CoA => ADP + H+ + (S)-Methylmalonyl-CoA + Phosphate | cytosol | 6.4.1.3 | k141_21_199 or k141_24_406 or (k141_21_199 and k141_24_407) | -
APAT_1 | ATP + Propionate (n-C3:0) <=> Propionyladenylate + Diphosphate | cytosol | - | k141_17_433 or k141_4_89 | -
(S)-Methylmalonate semialdehyde:NAD+ oxidoreductase (CoA-propanoylating) | CoA + (S)-Methylmalonate semialdehyde + NAD+ => CO2 + NADH + Propanoyl-CoA | cytosol | 1.2.1.27 | - | -

Genes: k141_17_433, k141_4_89, k141_21_199, k141_24_406, k141_24_407

Subsystem: Propanoate metabolism